A KEGG organism pathway
Organism: Mesorhizobium sp. Pch-S (Prokaryotes > Bacteria > Alphaproteobacteria > Mesorhizobium)
The steps and any description are KEGG's general ones. This genome's genes are matched to them by orthology.

Reaction sequence 1
(1) Uroporphyrinogen III => Precorrin 2. 2 S-Adenosyl-L-methionine + Uroporphyrinogen III <=> 2 S-Adenosyl-L-homocysteine + Precorrin 2 (R03194, EC 2.1.1.107). Catalysed by uroporphyrin-III C-methyltransferase / precorrin-2 dehydrogenase / sirohydrochlorin ferrochelatase: cobA (C1M53_16815); uroporphyrin-III C-methyltransferase: cobA (C1M53_23815).
(2) Precorrin 2 => Precorrin 3A. S-Adenosyl-L-methionine + Precorrin 2 <=> S-Adenosyl-L-homocysteine + Precorrin 3A + H+ (R03948, EC 2.1.1.130). Catalysed by precorrin-2/cobalt-factor-2 C20-methyltransferase: C1M53_23845.
(3) Precorrin 3A => Precorrin 3B. Precorrin 3A + Oxygen + NADH + H+ <=> Precorrin 3B + NAD+ + H2O (R05217, EC 1.14.13.83). Catalysed by precorrin-3B synthase: cobG (C1M53_23855).
(4) Precorrin 3B => Precorrin 4. S-Adenosyl-L-methionine + Precorrin 3B <=> S-Adenosyl-L-homocysteine + Precorrin 4 (R05180, EC 2.1.1.131). Catalysed by precorrin-3B C17-methyltransferase / cobalt-factor III methyltransferase: C1M53_23840.
(5) Precorrin 4 => Precorrin 5. S-Adenosyl-L-methionine + Precorrin 4 <=> S-Adenosyl-L-homocysteine + Precorrin 5 (R05181, EC 2.1.1.133). Catalysed by precorrin-4/cobalt-precorrin-4 C11-methyltransferase: cobM (C1M53_23820).
(6) Precorrin 5 => Precorrin 6X. Precorrin 6X + Acetate + S-Adenosyl-L-homocysteine <=> Precorrin 5 + S-Adenosyl-L-methionine + H2O (R05219, EC 2.1.1.152). Catalysed by precorrin-6A synthase: C1M53_22885, C1M53_23370.
(7) Precorrin 6X => Precorrin 6Y. Precorrin 6Y + NADP+ <=> Precorrin 6X + NADPH + H+ (R05150, EC 1.3.1.54). Catalysed by precorrin-6A/cobalt-precorrin-6A reductase: C1M53_23835.
(8) Precorrin 6Y => Precorrin 8X. 2 S-Adenosyl-L-methionine + Precorrin 6Y <=> 2 S-Adenosyl-L-homocysteine + Precorrin 8X + CO2 (R05149, EC 2.1.1.132). Catalysed by precorrin-6B C5,15-methyltransferase / cobalt-precorrin-6B C5,C15-methyltransferase: C1M53_23830.
(9) Precorrin 8X <=> Hydrogenobyrinate (R05177, EC 5.4.99.61). Catalysed by precorrin-8X/cobalt-precorrin-8 methylmutase: C1M53_23850.
(10) Hydrogenobyrinate => Hydrogenobyrinate a,c diamide. Hydrogenobyrinate + 2 L-Glutamine + 2 ATP + 2 H2O <=> Hydrogenobyrinate a,c diamide + 2 Orthophosphate + 2 L-Glutamate + 2 ADP (R05224, EC 6.3.5.9). Catalysed by cobyrinic acid a,c-diamide synthase: C1M53_23810.
(11) Hydrogenobyrinate a,c diamide => Cob(II)yrinate a,c diamide. Hydrogenobyrinate a,c diamide + Cobalt ion + ATP + H2O <=> Cob(II)yrinate a,c diamide + Orthophosphate + ADP + H+ (R05227, EC 6.6.1.2). Catalysed by cobaltochelatase CobN: C1M53_06420, C1M53_23860; cobaltochelatase CobS: cobS (C1M53_14115); cobaltochelatase CobT: cobT (C1M53_14120).

Reaction sequence 2 (genes listed for only part of it)
(1) Uroporphyrinogen III => Precorrin 2. Reaction R03194 (cobA), as in step 1 of reaction sequence 1.
(2) Precorrin 2 => Sirohydrochlorin. Precorrin 2 + NAD+ <=> Sirohydrochlorin + NADH + H+ (R03947, EC 1.3.1.76). Catalysed by uroporphyrin-III C-methyltransferase / precorrin-2 dehydrogenase / sirohydrochlorin ferrochelatase: cobA.
(3) Sirohydrochlorin => Cobalt-sirohydrochlorin. Reaction R05807. No gene is listed for this step.
(4) Cobalt-sirohydrochlorin => Cobalt-factor III. Cobalt-sirohydrochlorin + S-Adenosyl-L-methionine <=> Cobalt-factor III + S-Adenosyl-L-homocysteine (R05808, EC 2.1.1.151). Catalysed by precorrin-2/cobalt-factor-2 C20-methyltransferase: C1M53_23845.
(5) Cobalt-factor III => Cobalt-precorrin 4. S-Adenosyl-L-methionine + Cobalt-factor III + Reduced acceptor <=> S-Adenosyl-L-homocysteine + Cobalt-precorrin 4 + Acceptor (R11580, EC 2.1.1.272). Catalysed by precorrin-3B C17-methyltransferase / cobalt-factor III methyltransferase: C1M53_23840.
(6) Cobalt-precorrin 4 => Cobalt-precorrin 5A. Cobalt-precorrin 4 + S-Adenosyl-L-methionine <=> Cobalt-precorrin 5A + S-Adenosyl-L-homocysteine (R05810, EC 2.1.1.271). Catalysed by precorrin-4/cobalt-precorrin-4 C11-methyltransferase: cobM.
(7) Cobalt-precorrin 5A => Cobalt-precorrin 5B. Cobalt-precorrin 5A + H2O <=> Cobalt-precorrin 5B + Acetaldehyde (R07772, EC 3.7.1.12). Catalysed by cobalt-precorrin 5A hydrolase: C1M53_23825.
(8) Cobalt-precorrin 5B => Cobalt-precorrin 6. Reaction R07773. No gene is listed for this step.
(9) Cobalt-precorrin 6 => Cobalt-dihydro-precorrin 6. Cobalt-precorrin 6 + NADH + H+ <=> Cobalt-dihydro-precorrin 6 + NAD+ (R05812, EC 1.3.1.106). Catalysed by precorrin-6A/cobalt-precorrin-6A reductase: C1M53_23835.
(10) Cobalt-dihydro-precorrin 6 => Cobalt-precorrin 7. Cobalt-dihydro-precorrin 6 + S-Adenosyl-L-methionine <=> Cobalt-precorrin 7 + S-Adenosyl-L-homocysteine + CO2 (R07774, EC 2.1.1.196). Catalysed by precorrin-6B C5,15-methyltransferase / cobalt-precorrin-6B C5,C15-methyltransferase: C1M53_23830.
(11) Cobalt-precorrin 7 => Cobalt-precorrin 8. Cobalt-precorrin 7 + S-Adenosyl-L-methionine <=> Cobalt-precorrin 8 + S-Adenosyl-L-homocysteine (R07775, EC 2.1.1.289). Catalysed by precorrin-6B C5,15-methyltransferase / cobalt-precorrin-6B C5,C15-methyltransferase: C1M53_23830.
(12) Cobalt-precorrin 8 <=> Cobyrinate (R05814, EC 5.4.99.60). Catalysed by precorrin-8X/cobalt-precorrin-8 methylmutase: C1M53_23850.
(13) Cobyrinate => Cob(II)yrinate a,c diamide. Cobyrinate + 2 L-Glutamine + 2 ATP + 2 H2O <=> Cob(II)yrinate a,c diamide + 2 L-Glutamate + 2 ADP + 2 Orthophosphate (R05815, EC 6.3.5.11). Catalysed by cobyrinic acid a,c-diamide synthase: C1M53_23810.

Reaction sequence 3 (genes listed for only part of it)
(1) L-Glutamate => L-Glutamyl-tRNA(Glu). tRNA(Glu) + L-Glutamate + ATP <=> L-Glutamyl-tRNA(Glu) + Diphosphate + AMP (R05578, EC 6.1.1.17). Catalysed by glutamyl-tRNA synthetase: C1M53_27055, C1M53_28490.
(2) L-Glutamyl-tRNA(Glu) => (S)-4-Amino-5-oxopentanoate. Reaction R04109. No gene is listed for this step.
(3) (S)-4-Amino-5-oxopentanoate => 5-Aminolevulinate. 5-Aminolevulinate <=> (S)-4-Amino-5-oxopentanoate (R02272, EC 5.4.3.8). Catalysed by glutamate-1-semialdehyde 2,1-aminomutase: C1M53_01235, C1M53_02855, C1M53_10870, C1M53_19235, C1M53_28125.
(4) 5-Aminolevulinate => Porphobilinogen. Reaction R00036. No gene is listed for this step.
(5) Porphobilinogen => Hydroxymethylbilane. 4 Porphobilinogen + H2O <=> Hydroxymethylbilane + 4 Ammonia (R00084, EC 2.5.1.61). Catalysed by hydroxymethylbilane synthase: C1M53_12430.
(6) Hydroxymethylbilane => Uroporphyrinogen III. Hydroxymethylbilane <=> Uroporphyrinogen III + H2O (R03165, EC 4.2.1.75). Catalysed by uroporphyrinogen-III synthase: C1M53_12435.
(7) Uroporphyrinogen III => Coproporphyrinogen III. Uroporphyrinogen III <=> Coproporphyrinogen III + 4 CO2 (R03197, EC 4.1.1.37). Catalysed by uroporphyrinogen decarboxylase: C1M53_11620.
(8) Coproporphyrinogen III => Protoporphyrinogen IX. Coproporphyrinogen III + Oxygen <=> Protoporphyrinogen IX + 2 CO2 + 2 H2O (R03220, EC 1.3.3.3). Catalysed by coproporphyrinogen III oxidase: C1M53_19960. Alternatively: Coproporphyrinogen III + 2 S-Adenosyl-L-methionine <=> Protoporphyrinogen IX + 2 CO2 + 2 L-Methionine + 2 5'-Deoxyadenosine (R06895, EC 1.3.98.3). Catalysed by oxygen-independent coproporphyrinogen III oxidase: hemN (C1M53_03575).
(9) Protoporphyrinogen IX => Protoporphyrin. Protoporphyrinogen IX + 3 Acceptor <=> Protoporphyrin + 3 Reduced acceptor (R12605, EC 1.3.99.-). Catalysed by protoporphyrinogen IX oxidase: hemJ (C1M53_11625).
(10) Protoporphyrin => Heme. Protoporphyrin + Fe2+ <=> Heme + 2 H+ (R00310, EC 4.98.1.1). Catalysed by protoporphyrin/coproporphyrin ferrochelatase: C1M53_17980.

Reaction sequence 4 (genes listed for only part of it)
(1) Cob(II)yrinate a,c diamide => Adenosyl cobyrinate a,c diamide. 2 ATP + 2 Cob(II)yrinate a,c diamide + [Reduced NADPH---hemoprotein reductase] <=> 2 Triphosphate + 2 Adenosyl cobyrinate a,c diamide + [Oxidized NADPH---hemoprotein reductase] (R12184, EC 2.5.1.17). Catalysed by cob(I)alamin adenosyltransferase: C1M53_14945; cob(I)alamin adenosyltransferase: cobO (C1M53_24145).
(2) Adenosyl cobyrinate a,c diamide => Adenosyl cobyrinate hexaamide. Adenosyl cobyrinate a,c diamide + 4 L-Glutamine + 4 ATP + 4 H2O <=> Adenosyl cobyrinate hexaamide + 4 L-Glutamate + 4 Orthophosphate + 4 ADP (R05225, EC 6.3.5.10). Catalysed by adenosylcobyric acid synthase: C1M53_24525.
(3) Adenosyl cobyrinate hexaamide => Adenosyl cobinamide. ATP + Adenosyl cobyrinate hexaamide + (R)-1-Aminopropan-2-ol <=> ADP + Orthophosphate + Adenosyl cobinamide (R07302, EC 6.3.1.10). Catalysed by cobalamin biosynthesis protein CobC: C1M53_24155; adenosylcobinamide-phosphate synthase: cobD (C1M53_24150).
(4) Adenosyl cobinamide => Adenosyl cobinamide phosphate. Adenosyl cobinamide + ATP <=> Adenosyl cobinamide phosphate + ADP (R05221, EC 2.7.1.156). Catalysed by adenosylcobinamide kinase / adenosylcobinamide-phosphate guanylyltransferase: C1M53_24140. Alternatively: Adenosyl cobinamide + GTP <=> Adenosyl cobinamide phosphate + GDP (R06558, EC 2.7.1.156). Catalysed by adenosylcobinamide kinase / adenosylcobinamide-phosphate guanylyltransferase: C1M53_24140.
- Alternative to steps 3-4: Adenosyl cobyrinate hexaamide => Adenosyl cobinamide phosphate. Adenosyl cobyrinate hexaamide + D-1-Aminopropan-2-ol O-phosphate + ATP <=> Adenosyl cobinamide phosphate + ADP + Orthophosphate (R06529, EC 6.3.1.10). Catalysed by cobalamin biosynthesis protein CobC: C1M53_24155; adenosylcobinamide-phosphate synthase: cobD.
(5) Adenosyl cobinamide phosphate => Adenosine-GDP-cobinamide. Adenosyl cobinamide phosphate + GTP <=> Adenosine-GDP-cobinamide + Diphosphate (R05222, EC 2.7.7.62). Catalysed by adenosylcobinamide kinase / adenosylcobinamide-phosphate guanylyltransferase: C1M53_24140.
(6) New starting compound: Dimethylbenzimidazole => N1-(5-Phospho-alpha-D-ribosyl)-5,6-dimethylbenzimidazole. Nicotinate D-ribonucleotide + Dimethylbenzimidazole <=> Nicotinate + N1-(5-Phospho-alpha-D-ribosyl)-5,6-dimethylbenzimidazole + H+ (R04148, EC 2.4.2.21). Catalysed by nicotinate-nucleotide--dimethylbenzimidazole phosphoribosyltransferase: cobT (C1M53_23800), C1M53_28830.
(7) N1-(5-Phospho-alpha-D-ribosyl)-5,6-dimethylbenzimidazole => alpha-Ribazole. Reaction R04594. No gene is listed for this step.
(8) Adenosine-GDP-cobinamide + alpha-Ribazole => Cobamide coenzyme. Cobamide coenzyme + GMP <=> Adenosine-GDP-cobinamide + alpha-Ribazole (R05223, EC 2.7.8.26). Catalysed by adenosylcobinamide-GDP ribazoletransferase: C1M53_23805.

Further reactions
- Coproporphyrin III => Fe-coproporphyrin III. Fe-coproporphyrin III + 2 H+ <=> Coproporphyrin III + Fe2+ (R11329, EC 4.99.1.9). Catalysed by protoporphyrin/coproporphyrin ferrochelatase: C1M53_17980.
- Glycine => 5-Aminolevulinate. Succinyl-CoA + Glycine <=> 5-Aminolevulinate + CoA + CO2 (R00830, EC 2.3.1.37). Catalysed by 5-aminolevulinate synthase: hemA (C1M53_23615).
- Sirohydrochlorin => Siroheme. Siroheme + 2 H+ <=> Fe2+ + Sirohydrochlorin (R02864, EC 4.99.1.4). Catalysed by uroporphyrin-III C-methyltransferase / precorrin-2 dehydrogenase / sirohydrochlorin ferrochelatase: cobA.
- Cob(I)yrinate a,c diamide => Adenosyl cobyrinate a,c diamide. Cob(I)yrinate a,c diamide + ATP <=> Adenosyl cobyrinate a,c diamide + Triphosphate (R05220, EC 2.5.1.17). Catalysed by cob(I)alamin adenosyltransferase: C1M53_14945; cob(I)alamin adenosyltransferase: cobO.
- Uroporphyrinogen I => Coproporphyrinogen I. Uroporphyrinogen I <=> Coproporphyrinogen I + 4 CO2 (R04972, EC 4.1.1.37). Catalysed by uroporphyrinogen decarboxylase: C1M53_11620.
- Fe2+ => Fe3+. Oxygen + 4 Fe2+ + 4 H+ <=> 4 Fe3+ + 2 H2O (R00078, EC 1.16.3.1). Catalysed by bacterioferritin: bfr (C1M53_10205).
- Heme => Heme O. Heme + H2O + trans,trans-Farnesyl diphosphate <=> Heme O + Diphosphate (R07411, EC 2.5.1.141). Catalysed by heme o synthase: C1M53_01465.
- Heme O => Heme A. Heme O + H2O + 2 Acceptor <=> Heme A + 2 Reduced acceptor (R07412, EC 1.17.99.9). Catalysed by heme a synthase: C1M53_29095.
- Heme => Biliverdin-IX-delta + Fe2+. Heme + 3 Reduced acceptor + 3 Oxygen <=> Biliverdin-IX-delta + CO + Fe2+ + 3 Acceptor + 3 H2O (R11816, EC 1.14.99.58). Catalysed by heme oxygenase (biliverdin-IX-beta and delta-forming): C1M53_19570.
- Heme => Biliverdin-IX-beta + Fe2+. Heme + 3 Reduced acceptor + 3 Oxygen <=> Biliverdin-IX-beta + CO + Fe2+ + 3 Acceptor + 3 H2O (R11817, EC 1.14.99.58). Catalysed by heme oxygenase (biliverdin-IX-beta and delta-forming): C1M53_19570.
- Cob(I)alamin => Cobamide coenzyme. ATP + Cob(I)alamin <=> Triphosphate + Cobamide coenzyme (R01492, EC 2.5.1.17). Catalysed by cob(I)alamin adenosyltransferase: C1M53_14945; cob(I)alamin adenosyltransferase: cobO.
- Cobinamide => Adenosyl cobinamide. ATP + Cobinamide <=> Triphosphate + Adenosyl cobinamide (R07268, EC 2.5.1.17). Catalysed by cob(I)alamin adenosyltransferase: C1M53_14945; cob(I)alamin adenosyltransferase: cobO.

Name of this pathway: Porphyrin metabolism - Mesorhizobium sp. Pch-S
KEGG pathway mesp00860
Class: Metabolism > Metabolism of cofactors and vitamins

Porphyrins are a group of chemical compounds with the backbone ring structure consisting of four linked pyrrole units. Metal complexes of porphyrins, as well as those of corrinoids with the one-carbon shorter ring structure, play important biological roles. They include iron-containing heme, magnesium-containing chlorophyll, nickel-containing coenzyme F430 and cobalt-containing cobamide (such as vitamin B12 coenzyme) as shown in this map.

Modules complete in this genome
- Cobalamin biosynthesis, aerobic, uroporphyrinogen III => precorrin 2 => cobyrinate a,c-diamide (M00925)
